Glycerophospholipid metabolism in Salmonella enterica subsp enterica serovar Enteritidis str CDC 2010K 1543 (part 1 of 2)
Subsystem of AGORA2 Salmonella enterica subsp enterica serovar Enteritidis str CDC 2010K 1543, a genome-scale metabolic model of Salmonella enterica subsp enterica serovar Enteritidis str CDC 2010K 1543, version 2.01. It holds 189 reactions and 26 genes.

- 14-methyl-hexa-decanoyl-ACP + Coenzyme A ⇌ acyl carrier protein + fa12coa,Anteiso-C17:0 CoA Anteisoheptadecanoyl-CoA in the cytosol. 14-methyl-hexa-decanoyl-ACP[acyl-carrier-protein] transferase (EC 2.3.1.180), encoded by SEEE1543_RS33150.
- 2-methylbutanoyl-CoA(4-) + acyl carrier protein ⇌ 2-methylbutanoyl-ACP,2-methylbutyryl-ACP + Coenzyme A in the cytosol. 2-methylbutanoyl-CoA[acyl-carrier-protein] transferase (EC 2.3.1.180), encoded by SEEE1543_RS33150.
- 12-methyl-tetra-decanoyl-ACP + Coenzyme A ⇌ acyl carrier protein + fa4coa,Anteiso-C15:0 CoA Anteisopentadecanoyl-CoA in the cytosol. 12-methyl-tetra-decanoyl-ACP[acyl-carrier-protein] transferase (EC 2.3.1.180), encoded by SEEE1543_RS33150.
- acyl carrier protein + isobutyryl-CoA(4-) ⇌ 2-methylpropionyl-ACP,isobutyryl-ACP + Coenzyme A in the cytosol. 2-methylpropionyl-CoA[acyl-carrier-protein] transferase (EC 2.3.1.180), encoded by SEEE1543_RS33150.
- 14-methyl-pentadecanoyl-ACP + Coenzyme A ⇌ acyl carrier protein + fa6coa,Iso-C16:0 CoA Isohexadecanoyl-CoA in the cytosol. 14-methyl-pentadecanoyl-ACP[acyl-carrier-protein] transferase (EC 2.3.1.180), encoded by SEEE1543_RS33150.
- 15-methyl-hexa-decanoyl-ACP + Coenzyme A ⇌ acyl carrier protein + fa11coa, Iso-C17:0 CoA Isoheptadecanoyl-CoA in the cytosol. 15-methyl-hexa-decanoyl-ACP[acyl-carrier-protein] transferase (EC 2.3.1.180), encoded by SEEE1543_RS33150.
- 13-methyl-tetra-decanoyl-ACP + Coenzyme A ⇌ acyl carrier protein + fa3coa,Iso-C15:0 CoA Isopentadecanoyl-CoA in the cytosol. 13-methyl-tetra-decanoyl-ACP[acyl-carrier-protein] transferase (EC 2.3.1.180), encoded by SEEE1543_RS33150.
- 12-methyl-tridecanoyl-ACP + Coenzyme A ⇌ acyl carrier protein + fa1coa,Iso-C14:0 CoA Isotetradecanoyl-CoA in the cytosol. 12-methyl-tridecanoyl-ACP[acyl-carrier-protein] transferase (EC 2.3.1.180), encoded by SEEE1543_RS33150.
- acyl carrier protein + Isovaleryl-CoA ⇌ 3-methylbutanoyl-ACP,isovaleryl-ACP + Coenzyme A in the cytosol. 3-methylbutanoyl-CoA[acyl-carrier-protein] transferase (EC 2.3.1.180), encoded by SEEE1543_RS33150.
- Coenzyme A + Palmitoyl-ACP (n-C16:0ACP) ⇌ acyl carrier protein + Palmitoyl-CoA (n-C16:0CoA) in the cytosol. hexadecanoyl-ACP[acyl-carrier-protein] transferase (EC 2.3.1.180), encoded by SEEE1543_RS33150.
- Coenzyme A + Octadecanoyl-ACP (n-C18:0ACP) ⇌ acyl carrier protein + Stearoyl-CoA (n-C18:0CoA) in the cytosol. stearyl-ACP[acyl-carrier-protein] transferase (EC 2.3.1.180), encoded by SEEE1543_RS33150.
- Coenzyme A + Myristoyl-ACP (n-C14:0ACP) ⇌ acyl carrier protein + Tetradecanoyl-CoA (n-C14:0CoA) in the cytosol. tetradecanoyl-ACP[acyl-carrier-protein] transferase (EC 2.3.1.180), encoded by SEEE1543_RS33150.
- 1-tetradecanoyl-sn-glycerol 3-phosphate + Tetradecanoyl-CoA (n-C14:0CoA) → Coenzyme A + 1,2-ditetradecanoyl-sn-glycerol 3-phosphate in the cytosol. myristoyl-1-acylglycerol-3-phosphate O-acyltransferase (EC 2.3.1.51), encoded by SEEE1543_RS44990.
- CTP + proton + 1,2-ditetradecanoyl-sn-glycerol 3-phosphate → CDP-1,2-ditetradecanoylglycerol + Diphosphate in the cytosol. CDP-diacylglycerol synthetase (n-C14:0) (EC 2.7.7.41), encoded by SEEE1543_RS40095.
- CDP-1,2-ditetradecanoylglycerol + Water → CMP + 2 proton + 1,2-ditetradecanoyl-sn-glycerol 3-phosphate in the cytosol. CDP-Diacylglycerol pyrophostatase (n-C14:0) (EC 3.6.1.26), encoded by SEEE1543_RS24840.
- CDP-1,2-ditetradecanoylglycerol + Glycerol 3-phosphate → CMP + proton + Phosphatidylglycerophosphate (ditetradecanoyl, n-C14:0) in the cytosol. Phosphatidylglycerol synthase (n-C14:0) (EC 2.7.8.5), encoded by SEEE1543_RS37045.
- Water + Phosphatidylglycerophosphate (ditetradecanoyl, n-C14:0) → Phosphatidylglycerol (ditetradecanoyl, n-C14:0) + hydrogenphosphate in the cytosol. phosphatidylglycerol phosphate phosphatase (n-C14:0) (EC 3.1.3.27), encoded by SEEE1543_RS29025 or SEEE1543_RS35795.
- 2 Phosphatidylglycerol (ditetradecanoyl, n-C14:0) ⇌ cardiolipin (tetratetradecanoyl, n-C14:0) + Glycerol in the cytosol. myristoyl-cardiolipin synthase (EC 2.7.8.-), encoded by SEEE1543_RS35935 or SEEE1543_RS38550.
- 2 Phosphatidylglycerol (dihexadecanoyl, n-C16:0) ⇌ cardiolipin (tetrahexadecanoyl, n-C16:0) + Glycerol in the cytosol. palmitoyl-cardiolipin synthase (EC 2.7.8.-), encoded by SEEE1543_RS35935 or SEEE1543_RS38550.
- 2 Phosphatidylglycerol (dioctadecanoyl, n-C18:0) ⇌ cardiolipin (tetraoctadecanoyl, n-C18:0) + Glycerol in the cytosol. stearoyl-cardiolipin synthase (EC 2.7.8.-), encoded by SEEE1543_RS38550 or SEEE1543_RS35935.
- 2 Phosphatidylglycerol (12-methyl-tetradecanoyl, anteiso-C15) ⇌ cardiolipin (12-methyl-tetradecanoyl, anteiso-C15) + Glycerol in the cytosol. anteisopentadecanoyl-cardiolipin synthase (EC 2.7.8.-), encoded by SEEE1543_RS35935 or SEEE1543_RS38550.
- 2 Phosphatidylglycerol (14-methyl-hexadecanoyl, anteiso-C17) ⇌ cardiolipin (14-methyl-hexadecanoyl, anteiso-C17) + Glycerol in the cytosol. anteisoheptadecanoyl-cardiolipin synthase (EC 2.7.8.-), encoded by SEEE1543_RS35935 or SEEE1543_RS38550.
- 2 Phosphatidylglycerol (12-methyltridecanoyl, iso-C14) ⇌ cardiolipin (12-methyl-tridecanoyl, iso-C14) + Glycerol in the cytosol. isotetradecanoyl-cardiolipin synthase (EC 2.7.8.-), encoded by SEEE1543_RS38550 or SEEE1543_RS35935.
- 2 Phosphatidylglycerol (13-methyltetradecanoyl, iso-C15) ⇌ cardiolipin (13-methyl-tetradecanoyl, iso-C15) + Glycerol in the cytosol. isopentadecanoyl-cardiolipin synthase (EC 2.7.8.-), encoded by SEEE1543_RS38550 or SEEE1543_RS35935.
- 2 Phosphatidylglycerol (14-methylpentadecanoyl, iso-C16) ⇌ cardiolipin (14-methyl-pentadecanoyl, iso-C16) + Glycerol in the cytosol. isohexadecanoyl-cardiolipin synthase (EC 2.7.8.-), encoded by SEEE1543_RS38550 or SEEE1543_RS35935.
- 2 Phosphatidylglycerol (15-methyl-hexadecanoyl, iso-C17) ⇌ cardiolipin (15-methyl-hexadecanoyl, iso-C17) + Glycerol in the cytosol. isoheptadecanoyl-cardiolipin synthase (EC 2.7.8.-), encoded by SEEE1543_RS38550 or SEEE1543_RS35935.
- Glycerol + Nicotinamide adenine dinucleotide → glycerone + proton + Nicotinamide adenine dinucleotide - reduced in the cytosol. Glycerol dehydrogenase (EC 1.1.1.6), encoded by SEEE1543_RS29870 or SEEE1543_RS24610 or SEEE1543_RS27475.
- ATP + Glycerol → ADP + Glycerol 3-phosphate + proton in the cytosol. Glycerol Kinase (EC 2.7.1.30), encoded by SEEE1543_RS24735.
- Dodecanoyl-ACP (n-C12:0ACP) + Glycerol 3-phosphate → 1-acyl-sn-glycerol 3-phosphate(2-) + acyl carrier protein in the cytosol. glycerol-3-phosphate acyltransferase (C12:0) (EC 2.3.1.15), encoded by SEEE1543_RS41070 or (SEEE1543_RS33140 and SEEE1543_RS45155).
- 1-acyl-sn-glycerol 3-phosphate(2-) + Dodecanoyl-ACP (n-C12:0ACP) → acyl carrier protein + 1,2-didodecanoyl-sn-glycerol 3-phosphate in the cytosol. 1-tetradecanoyl-sn-glycerol 3-phosphate O-acyltransferase (n-C12:0) (EC 2.3.1.51), encoded by SEEE1543_RS44990.
- CTP + proton + 1,2-didodecanoyl-sn-glycerol 3-phosphate → CDP-1,2-didodecanoylglycerol + Diphosphate in the cytosol. CDP-diacylglycerol synthetase (n-C12:0) (EC 2.7.7.41), encoded by SEEE1543_RS40095.
- CDP-1,2-didodecanoylglycerol + Water → CMP + 2 proton + 1,2-didodecanoyl-sn-glycerol 3-phosphate in the cytosol. CDP-Diacylglycerol pyrophostatase (n-C12:0) (EC 3.6.1.26), encoded by SEEE1543_RS24840.
- CDP-1,2-didodecanoylglycerol + Glycerol 3-phosphate → CMP + proton + Phosphatidylglycerophosphate (didodecanoyl, n-C12:0) in the cytosol. Phosphatidylglycerol synthase (n-C12:0) (EC 2.7.8.5), encoded by SEEE1543_RS37045.
- Water + Phosphatidylglycerophosphate (didodecanoyl, n-C12:0) → Phosphatidylglycerol (didodecanoyl, n-C12:0) + hydrogenphosphate in the cytosol. phosphatidylglycerol phosphate phosphatase (n-C14:0) (EC 3.1.3.27), encoded by SEEE1543_RS29025 or SEEE1543_RS35795.
- CDP-1,2-didodecanoylglycerol + L-serine → CMP + proton + phosphatidylserine (didodecanoyl, n-C12:0) in the cytosol. Phosphatidylserine syntase (n-C12:0) (EC 2.7.8.8), encoded by SEEE1543_RS30260.
- proton + phosphatidylserine (didodecanoyl, n-C12:0) → Carbon dioxide + phosphatidylethanolamine (didodecanoyl, n-C12:0) in the cytosol. Phosphatidylserine decarboxylase (n-C12:0) (EC 4.1.1.65), encoded by SEEE1543_RS41605.
- 1-acyl-sn-glycerol 3-phosphate(2-) + Water → laurate + Glycerol 3-phosphate + proton in the cytosol. Lysophospholipase L1 (2-acylglycerophosphotidate, n-C12:0) (EC 3.1.1.5), encoded by SEEE1543_RS42380.
- Glycerol 3-phosphate + Myristoyl-ACP (n-C14:0ACP) → 1-tetradecanoyl-sn-glycerol 3-phosphate + acyl carrier protein in the cytosol. glycerol-3-phosphate acyltransferase (C14:0) (EC 2.3.1.15), encoded by SEEE1543_RS41070 or (SEEE1543_RS45155 and SEEE1543_RS33140).
- 1-tetradecanoyl-sn-glycerol 3-phosphate + Myristoyl-ACP (n-C14:0ACP) → acyl carrier protein + 1,2-ditetradecanoyl-sn-glycerol 3-phosphate in the cytosol. 1-tetradecanoyl-sn-glycerol 3-phosphate O-acyltransferase (n-C14:0) (EC 2.3.1.51), encoded by SEEE1543_RS44990.
- 1-tetradecanoyl-sn-glycerol 3-phosphate + Water → Glycerol 3-phosphate + proton + tetradecanoate (n-C14:0) in the cytosol. Lysophospholipase L1 (2-acylglycerophosphotidate, n-C14:0) (EC 3.1.1.5), encoded by SEEE1543_RS42380.
- Glycerol 3-phosphate + cis-tetradec-7-enoyl-[acyl-carrier protein] (n-C14:1) → 1-tetradec-7-enoyl-sn-glycerol 3-phosphate + acyl carrier protein in the cytosol. glycerol-3-phosphate acyltransferase (C14:1) (EC 2.3.1.15), encoded by SEEE1543_RS41070 or (SEEE1543_RS45155 and SEEE1543_RS33140).
- 1-tetradec-7-enoyl-sn-glycerol 3-phosphate + cis-tetradec-7-enoyl-[acyl-carrier protein] (n-C14:1) → acyl carrier protein + 1,2-ditetradec-7-enoyl-sn-glycerol 3-phosphate in the cytosol. 1-tetradec-7-enoyl-sn-glycerol 3-phosphate O-acyltransferase (n-C14:1) (EC 2.3.1.51), encoded by SEEE1543_RS44990.
- CTP + proton + 1,2-ditetradec-7-enoyl-sn-glycerol 3-phosphate → CDP-1,2-ditetradec-7-enoylglycerol + Diphosphate in the cytosol. CDP-diacylglycerol synthetase (n-C14:1) (EC 2.7.7.41), encoded by SEEE1543_RS40095.
- CDP-1,2-ditetradec-7-enoylglycerol + Water → CMP + 2 proton + 1,2-ditetradec-7-enoyl-sn-glycerol 3-phosphate in the cytosol. CDP-Diacylglycerol pyrophostatase (n-C14:1) (EC 3.6.1.26), encoded by SEEE1543_RS24840.
- CDP-1,2-ditetradec-7-enoylglycerol + Glycerol 3-phosphate → CMP + proton + Phosphatidylglycerophosphate (ditetradec-7-enoyl, n-C14:1) in the cytosol. Phosphatidylglycerol synthase (n-C14:1) (EC 2.7.8.5), encoded by SEEE1543_RS37045.
- Water + Phosphatidylglycerophosphate (ditetradec-7-enoyl, n-C14:1) → Phosphatidylglycerol (ditetradec-7-enoyl, n-C14:1) + hydrogenphosphate in the cytosol. phosphatidylglycerol phosphate phosphatase (n-C14:1) (EC 3.1.3.27), encoded by SEEE1543_RS29025 or SEEE1543_RS35795.
- CDP-1,2-ditetradec-7-enoylglycerol + L-serine → CMP + proton + phosphatidylserine (ditetradec-7-enoyl, n-C14:1) in the cytosol. Phosphatidylserine syntase (n-C14:1) (EC 2.7.8.8), encoded by SEEE1543_RS30260.
- proton + phosphatidylserine (ditetradec-7-enoyl, n-C14:1) → Carbon dioxide + phosphatidylethanolamine (ditetradec-7-enoyl, n-C14:1) in the cytosol. Phosphatidylserine decarboxylase (n-C14:1) (EC 4.1.1.65), encoded by SEEE1543_RS41605.
- 1-tetradec-7-enoyl-sn-glycerol 3-phosphate + Water → Glycerol 3-phosphate + proton + tetradecenoate (n-C14:1) in the cytosol. Lysophospholipase L1 (2-acylglycerophosphotidate, n-C14:1) (EC 3.1.1.5), encoded by SEEE1543_RS42380.
- Glycerol 3-phosphate + Palmitoyl-ACP (n-C16:0ACP) → 1-hexadecanoyl-sn-glycerol 3-phosphate + acyl carrier protein in the cytosol. glycerol-3-phosphate acyltransferase (C16:0) (EC 2.3.1.15), encoded by SEEE1543_RS41070 or (SEEE1543_RS33140 and SEEE1543_RS45155).
- 1-hexadecanoyl-sn-glycerol 3-phosphate + Palmitoyl-CoA (n-C16:0CoA) → Coenzyme A + 1,2-dihexadecanoyl-sn-glycerol 3-phosphate in the cytosol. palmitoyl-1-acylglycerol-3-phosphate O-acyltransferase (EC 2.3.1.51), encoded by SEEE1543_RS44990.
- CTP + proton + 1,2-dihexadecanoyl-sn-glycerol 3-phosphate → CDP-1,2-dihexadecanoylglycerol + Diphosphate in the cytosol. CDP-diacylglycerol synthetase (n-C16:0) (EC 2.7.7.41), encoded by SEEE1543_RS40095.
- CDP-1,2-dihexadecanoylglycerol + Water → CMP + 2 proton + 1,2-dihexadecanoyl-sn-glycerol 3-phosphate in the cytosol. CDP-Diacylglycerol pyrophostatase (n-C16:0) (EC 3.6.1.26), encoded by SEEE1543_RS24840.
- CDP-1,2-dihexadecanoylglycerol + Glycerol 3-phosphate → CMP + proton + Phosphatidylglycerophosphate (dihexadecanoyl, n-C16:0) in the cytosol. Phosphatidylglycerol synthase (n-C16:0) (EC 2.7.8.5), encoded by SEEE1543_RS37045.
- Water + Phosphatidylglycerophosphate (dihexadecanoyl, n-C16:0) → Phosphatidylglycerol (dihexadecanoyl, n-C16:0) + hydrogenphosphate in the cytosol. phosphatidylglycerol phosphate phosphatase (n-C16:0) (EC 3.1.3.27), encoded by SEEE1543_RS29025 or SEEE1543_RS35795.
- CDP-1,2-dihexadecanoylglycerol + L-serine → CMP + proton + phosphatidylserine (dihexadecanoyl, n-C16:0) in the cytosol. Phosphatidylserine syntase (n-C16:0) (EC 2.7.8.8), encoded by SEEE1543_RS30260.
- proton + phosphatidylserine (dihexadecanoyl, n-C16:0) → Carbon dioxide + phosphatidylethanolamine (dihexadecanoyl, n-C16:0) in the cytosol. Phosphatidylserine decarboxylase (n-C16:0) (EC 4.1.1.65), encoded by SEEE1543_RS41605.
- 1-hexadecanoyl-sn-glycerol 3-phosphate + Palmitoyl-ACP (n-C16:0ACP) → acyl carrier protein + 1,2-dihexadecanoyl-sn-glycerol 3-phosphate in the cytosol. 1-hexadecanoyl-sn-glycerol 3-phosphate O-acyltransferase (n-C16:0) (EC 2.3.1.51), encoded by SEEE1543_RS44990.
- 1-hexadecanoyl-sn-glycerol 3-phosphate + Water → Glycerol 3-phosphate + proton + Hexadecanoate (n-C16:0) in the cytosol. Lysophospholipase L1 (2-acylglycerophosphotidate, n-C16:0) (EC 3.1.1.5), encoded by SEEE1543_RS42380.
- Glycerol 3-phosphate + cis-hexadec-9-enoyl-[acyl-carrier protein] (n-C16:1) → 1-hexadec-9-enoyl-sn-glycerol 3-phosphate + acyl carrier protein in the cytosol. glycerol-3-phosphate acyltransferase (C16:1) (EC 2.3.1.15), encoded by SEEE1543_RS41070 or (SEEE1543_RS45155 and SEEE1543_RS33140).
- 1-hexadec-9-enoyl-sn-glycerol 3-phosphate + cis-hexadec-9-enoyl-[acyl-carrier protein] (n-C16:1) → acyl carrier protein + 1,2-dihexadec-9-enoyl-sn-glycerol 3-phosphate in the cytosol. 1-hexadec-7-enoyl-sn-glycerol 3-phosphate O-acyltransferase (n-C16:1) (EC 2.3.1.51), encoded by SEEE1543_RS44990.
- CTP + proton + 1,2-dihexadec-9-enoyl-sn-glycerol 3-phosphate → CDP-1,2-dihexadec-9-enoylglycerol + Diphosphate in the cytosol. CDP-diacylglycerol synthetase (n-C16:1) (EC 2.7.7.41), encoded by SEEE1543_RS40095.
- CDP-1,2-dihexadec-9-enoylglycerol + Water → CMP + 2 proton + 1,2-dihexadec-9-enoyl-sn-glycerol 3-phosphate in the cytosol. CDP-Diacylglycerol pyrophostatase (n-C16:1) (EC 3.6.1.26), encoded by SEEE1543_RS24840.
- CDP-1,2-dihexadec-9-enoylglycerol + Glycerol 3-phosphate → CMP + proton + Phosphatidylglycerophosphate (dihexadec-9-enoyl, n-C16:1) in the cytosol. Phosphatidylglycerol synthase (n-C16:1) (EC 2.7.8.5), encoded by SEEE1543_RS37045.
- Water + Phosphatidylglycerophosphate (dihexadec-9-enoyl, n-C16:1) → Phosphatidylglycerol (dihexadec-9-enoyl, n-C16:1) + hydrogenphosphate in the cytosol. phosphatidylglycerol phosphate phosphatase (n-C16:1) (EC 3.1.3.27), encoded by SEEE1543_RS29025 or SEEE1543_RS35795.
- CDP-1,2-dihexadec-9-enoylglycerol + L-serine → CMP + proton + phosphatidylserine (dihexadec-9-enoyl, n-C16:1) in the cytosol. Phosphatidylserine syntase (n-C16:1) (EC 2.7.8.8), encoded by SEEE1543_RS30260.
- proton + phosphatidylserine (dihexadec-9-enoyl, n-C16:1) → Carbon dioxide + phosphatidylethanolamine (dihexadec-9enoyl, n-C16:1) in the cytosol. Phosphatidylserine decarboxylase (n-C16:1) (EC 4.1.1.65), encoded by SEEE1543_RS41605.
- 1-hexadec-9-enoyl-sn-glycerol 3-phosphate + Water → Glycerol 3-phosphate + proton + Hexadecenoate (n-C16:1) in the cytosol. Lysophospholipase L1 (2-acylglycerophosphotidate, n-C16:1) (EC 3.1.1.5), encoded by SEEE1543_RS42380.
- Glycerol 3-phosphate + Octadecanoyl-ACP (n-C18:0ACP) → 1-octadecanoyl-sn-glycerol 3-phosphate + acyl carrier protein in the cytosol. glycerol-3-phosphate acyltransferase (C18:0) (EC 2.3.1.15), encoded by SEEE1543_RS41070 or (SEEE1543_RS45155 and SEEE1543_RS33140).
- 1-octadecanoyl-sn-glycerol 3-phosphate + Stearoyl-CoA (n-C18:0CoA) → Coenzyme A + 1,2-dioctadecanoyl-sn-glycerol 3-phosphate in the cytosol. stearoyl-1-acylglycerol-3-phosphate O-acyltransferase (EC 2.3.1.51), encoded by SEEE1543_RS44990.
- CTP + proton + 1,2-dioctadecanoyl-sn-glycerol 3-phosphate → CDP-1,2-dioctadecanoylglycerol + Diphosphate in the cytosol. CDP-diacylglycerol synthetase (n-C18:0) (EC 2.7.7.41), encoded by SEEE1543_RS40095.
- CDP-1,2-dioctadecanoylglycerol + Water → CMP + 2 proton + 1,2-dioctadecanoyl-sn-glycerol 3-phosphate in the cytosol. CDP-Diacylglycerol pyrophostatase (n-C18:0) (EC 3.6.1.26), encoded by SEEE1543_RS24840.
- CDP-1,2-dioctadecanoylglycerol + Glycerol 3-phosphate → CMP + proton + Phosphatidylglycerophosphate (dioctadecanoyl, n-C18:0) in the cytosol. Phosphatidylglycerol synthase (n-C18:0) (EC 2.7.8.5), encoded by SEEE1543_RS37045.
- Water + Phosphatidylglycerophosphate (dioctadecanoyl, n-C18:0) → Phosphatidylglycerol (dioctadecanoyl, n-C18:0) + hydrogenphosphate in the cytosol. phosphatidylglycerol phosphate phosphatase (n-C18:0) (EC 3.1.3.27), encoded by SEEE1543_RS29025 or SEEE1543_RS35795.
- CDP-1,2-dioctadecanoylglycerol + L-serine → CMP + proton + phosphatidylserine (dioctadecanoyl, n-C18:0) in the cytosol. Phosphatidylserine syntase (n-C18:0) (EC 2.7.8.8), encoded by SEEE1543_RS30260.
- proton + phosphatidylserine (dioctadecanoyl, n-C18:0) → Carbon dioxide + phosphatidylethanolamine (dioctadecanoyl, n-C18:0) in the cytosol. Phosphatidylserine decarboxylase (n-C18:0) (EC 4.1.1.65), encoded by SEEE1543_RS41605.
- 1-octadecanoyl-sn-glycerol 3-phosphate + Octadecanoyl-ACP (n-C18:0ACP) → acyl carrier protein + 1,2-dioctadecanoyl-sn-glycerol 3-phosphate in the cytosol. 1-octadecanoyl-sn-glycerol 3-phosphate O-acyltransferase (n-C18:0) (EC 2.3.1.51), encoded by SEEE1543_RS44990.
- 1-octadecanoyl-sn-glycerol 3-phosphate + Water → Glycerol 3-phosphate + proton + octadecanoate (n-C18:0) in the cytosol. Lysophospholipase L1 (2-acylglycerophosphotidate, n-C18:0) (EC 3.1.1.5), encoded by SEEE1543_RS42380.
- Glycerol 3-phosphate + cis-octadec-11-enoyl-[acyl-carrier protein] (n-C18:1) → 1-octadec-11-enoyl-sn-glycerol 3-phosphate + acyl carrier protein in the cytosol. glycerol-3-phosphate acyltransferase (C18:1) (EC 2.3.1.15), encoded by SEEE1543_RS41070 or (SEEE1543_RS45155 and SEEE1543_RS33140).
- 1-octadec-11-enoyl-sn-glycerol 3-phosphate + cis-octadec-11-enoyl-[acyl-carrier protein] (n-C18:1) → acyl carrier protein + 1,2-dioctadec-11-enoyl-sn-glycerol 3-phosphate in the cytosol. 1-octadec-7-enoyl-sn-glycerol 3-phosphate O-acyltransferase (n-C18:1) (EC 2.3.1.51), encoded by SEEE1543_RS44990.
- CTP + proton + 1,2-dioctadec-11-enoyl-sn-glycerol 3-phosphate → CDP-1,2-dioctadec-11-enoylglycerol + Diphosphate in the cytosol. CDP-diacylglycerol synthetase (n-C18:1) (EC 2.7.7.41), encoded by SEEE1543_RS40095.
- CDP-1,2-dioctadec-11-enoylglycerol + Water → CMP + 2 proton + 1,2-dioctadec-11-enoyl-sn-glycerol 3-phosphate in the cytosol. CDP-Diacylglycerol pyrophostatase (n-C18:1) (EC 3.6.1.26), encoded by SEEE1543_RS24840.
- CDP-1,2-dioctadec-11-enoylglycerol + Glycerol 3-phosphate → CMP + proton + Phosphatidylglycerophosphate (dioctadec-11-enoyl, n-C18:1) in the cytosol. Phosphatidylglycerol synthase (n-C18:1) (EC 2.7.8.5), encoded by SEEE1543_RS37045.
- Water + Phosphatidylglycerophosphate (dioctadec-11-enoyl, n-C18:1) → Phosphatidylglycerol (dioctadec-11-enoyl, n-C18:1) + hydrogenphosphate in the cytosol. phosphatidylglycerol phosphate phosphatase (n-C18:1) (EC 3.1.3.27), encoded by SEEE1543_RS29025 or SEEE1543_RS35795.
- CDP-1,2-dioctadec-11-enoylglycerol + L-serine → CMP + proton + phosphatidylserine (dioctadec-11-enoyl, n-C18:1) in the cytosol. Phosphatidylserine syntase (n-C18:1) (EC 2.7.8.8), encoded by SEEE1543_RS30260.
- proton + phosphatidylserine (dioctadec-11-enoyl, n-C18:1) → Carbon dioxide + phosphatidylethanolamine (dioctadec-11-enoyl, n-C18:1) in the cytosol. Phosphatidylserine decarboxylase (n-C18:1) (EC 4.1.1.65), encoded by SEEE1543_RS41605.
- 1-octadec-11-enoyl-sn-glycerol 3-phosphate + Water → Glycerol 3-phosphate + proton + octadecenoate (n-C18:1) in the cytosol. Lysophospholipase L1 (2-acylglycerophosphotidate, n-C18:1) (EC 3.1.1.5), encoded by SEEE1543_RS42380.
- fa4coa,Anteiso-C15:0 CoA Anteisopentadecanoyl-CoA + Glycerol 3-phosphate + proton → 1-anteisopentadecanoyl-sn-glycerol 3-phosphate (12-methyl-tetradecanoyl, anteiso-C15) + Coenzyme A in the cytosol. anteisopentadecanoyl-glycerol-3-phosphate O-acyltransferase (EC 2.3.1.15), encoded by SEEE1543_RS41070 or (SEEE1543_RS45155 and SEEE1543_RS33140).
- 1-anteisopentadecanoyl-sn-glycerol 3-phosphate (12-methyl-tetradecanoyl, anteiso-C15) + fa4coa,Anteiso-C15:0 CoA Anteisopentadecanoyl-CoA → Coenzyme A + proton + 1,2-dianteisopentadecanoyl-sn-glycerol 3-phosphate (12-methyl-tetradecanoyl, anteiso-C15) in the cytosol. anteisopentadecanoyl-1-acylglycerol-3-phosphate O-acyltransferase (EC 2.3.1.51), encoded by SEEE1543_RS44990.
- CTP + proton + 1,2-dianteisopentadecanoyl-sn-glycerol 3-phosphate (12-methyl-tetradecanoyl, anteiso-C15) → CDP-1,2-dianteisopentadecanoylglycerol (12-methyl-tetradecanoyl, anteiso-C15) + Diphosphate in the cytosol. anteisopentadecanoyl-phosphatidate cytidylyltransferase (EC 2.7.7.41), encoded by SEEE1543_RS40095.
- CDP-1,2-dianteisopentadecanoylglycerol (12-methyl-tetradecanoyl, anteiso-C15) + Glycerol 3-phosphate → CMP + proton + Phosphatidylglycerophosphate (12-methyl-tetradecanoyl, anteiso-C15) in the cytosol. anteisopentadecanoyl-CDPdiacylglycerolsn-glycerol-3-phosphate 3-phosphatidyltransferase (EC 2.7.8.5), encoded by SEEE1543_RS37045.
- Water + Phosphatidylglycerophosphate (12-methyl-tetradecanoyl, anteiso-C15) → Phosphatidylglycerol (12-methyl-tetradecanoyl, anteiso-C15) + hydrogenphosphate in the cytosol. anteisopentadecanoyl-Phosphatidylglycerophosphate phosphohydrolase (EC 3.1.3.27), encoded by SEEE1543_RS29025 or SEEE1543_RS35795.
- CDP-1,2-dianteisopentadecanoylglycerol (12-methyl-tetradecanoyl, anteiso-C15) + L-serine → CMP + proton + Phosphatidylserine (12-methyl-tetradecanoyl, anteiso-C15) in the cytosol. anteisopentadecanoyl-CDPdiacylglycerol-serine O-phosphatidyltransferase (EC 2.7.8.8), encoded by SEEE1543_RS30260.
- proton + Phosphatidylserine (12-methyl-tetradecanoyl, anteiso-C15) → Carbon dioxide + Phosphatidylethanolamine (12-methyl-tetradecanoyl, anteiso-C15) in the cytosol. anteisopentadecanoyl-phosphatidylserine decarboxylase (EC 4.1.1.65), encoded by SEEE1543_RS41605.
- fa12coa,Anteiso-C17:0 CoA Anteisoheptadecanoyl-CoA + Glycerol 3-phosphate → 1-anteisoheptadecanoyl-sn-glycerol 3-phosphate (14-methyl-hexadecanoyl, anteiso-C17) + Coenzyme A in the cytosol. anteisoheptadecanoyl-glycerol-3-phosphate O-acyltransferase (EC 2.3.1.15), encoded by SEEE1543_RS41070 or (SEEE1543_RS45155 and SEEE1543_RS33140).
- 1-anteisoheptadecanoyl-sn-glycerol 3-phosphate (14-methyl-hexadecanoyl, anteiso-C17) + fa12coa,Anteiso-C17:0 CoA Anteisoheptadecanoyl-CoA → Coenzyme A + 1,2-dianteisoheptadecanoyl-sn-glycerol 3-phosphate (14-methyl-hexadecanoyl, anteiso-C17) in the cytosol. anteisoheptadecanoyl-1-acylglycerol-3-phosphate O-acyltransferase (EC 2.3.1.51), encoded by SEEE1543_RS44990.
- CTP + proton + 1,2-dianteisoheptadecanoyl-sn-glycerol 3-phosphate (14-methyl-hexadecanoyl, anteiso-C17) → CDP-1,2-dianteisoheptadecanoylglycerol (14-methyl-hexadecanoyl, anteiso-C17) + Diphosphate in the cytosol. anteisoheptadecanoyl-phosphatidate cytidylyltransferase (EC 2.7.7.41), encoded by SEEE1543_RS40095.
- CDP-1,2-dianteisoheptadecanoylglycerol (14-methyl-hexadecanoyl, anteiso-C17) + Glycerol 3-phosphate → CMP + proton + Phosphatidylglycerophosphate (14-methyl-hexadecanoyl, anteiso-C17) in the cytosol. anteisoheptadecanoyl-CDPdiacylglycerolsn-glycerol-3-phosphate 3-phosphatidyltransferase (EC 2.7.8.5), encoded by SEEE1543_RS37045.